One subsystem of Path2Models BMID000000141274, a genome-scale metabolic model of Teredinibacter turnerae (strain ATCC 39867 / T7901): 19 reactions and 19 genes.
The model assigns no subsystems; reactions are grouped by the KEGG pathway of their KEGG reaction, so a group may be only a fragment of its pathway. Arrows are two-way because the pipeline did not curate directions.

1. D-fructose-1,6-bisphosphate D-glyceraldehyde-3-phosphate-lyase (glycerone-phosphate-forming), EC 4.1.2.13
   D-fructofuranose 1,6-bisphosphate(4-) ⇌ D-glyceraldehyde 3-phosphate + glycerone phosphate  (intracellular)
   Genes: TERTU_0959

2. 2-dehydro-3-deoxy-D-gluconate-6-phosphate D-glyceraldehyde-3-phosphate-lyase, EC 4.1.2.-, 4.1.2.14
   pyruvate + D-glyceraldehyde 3-phosphate ⇌ 2-dehydro-3-deoxy-6-phosphonato-D-gluconate(3-)  (intracellular)
   Genes: TERTU_0896

3. ATP:2-dehydro-3-deoxy-D-gluconate 6-phosphotransferase, EC 2.7.1.45
   H(+) + 2-dehydro-3-deoxy-6-phosphonato-D-gluconate(3-) + ADP ⇌ ATP + 2-dehydro-3-deoxy-D-gluconate  (intracellular)
   Genes: TERTU_0894 or TERTU_0897

4. Sedoheptulose-7-phosphate:D-glyceraldehyde-3-phosphate glycolaldehyde transferase, EC 2.2.1.1
   sedoheptulose 7-phosphate(2-) + D-glyceraldehyde 3-phosphate ⇌ D-xylulose 5-phosphate(2-) + D-ribose 5-phosphate  (intracellular)
   Genes: TERTU_3970

5. ATP:D-ribose-5-phosphate diphosphotransferase, EC 2.7.6.1
   H(+) + AMP + 5-phosphoribosyl diphosphate ⇌ ATP + D-ribose 5-phosphate  (intracellular)
   Genes: TERTU_3851

6. D-ribose-5-phosphate aldose-ketose-isomerase, EC 5.3.1.20, 5.3.1.6
   D-ribulose 5-phosphate(2-) ⇌ D-ribose 5-phosphate  (intracellular)
   Genes: TERTU_0392

7. D-Ribose 1,5-phosphomutase, EC 5.4.2.2, 5.4.2.7
   alpha-D-ribose 1-phosphate(2-) ⇌ D-ribose 5-phosphate  (intracellular)
   Genes: TERTU_0186 or TERTU_3413

8. D-Ribulose-5-phosphate 3-epimerase, EC 5.1.3.1
   D-xylulose 5-phosphate(2-) ⇌ D-ribulose 5-phosphate(2-)  (intracellular)
   Genes: TERTU_3138

9. 6-phospho-D-gluconate:NADP+ 2-oxidoreductase (decarboxylating), EC 1.1.1.-, 1.1.1.44
   CO(2) + D-ribulose 5-phosphate(2-) + NADPH ⇌ 6-phosphonatooxy-D-gluconate + NADP(+)  (intracellular)
   Genes: TERTU_0484

10. ATP:D-Gluconate 6-phosphotransferase, EC 2.7.1.12
   H(+) + 6-phosphonatooxy-D-gluconate + ADP ⇌ ATP + D-gluconate  (intracellular)
   Genes: TERTU_0848

11. D-Glucono-1,5-lactone lactonohydrolase, EC 3.1.1.17
   H2O + D-glucono-1,5-lactone ⇌ H(+) + D-gluconate  (intracellular)
   Genes: TERTU_0525

12. D-glucose-6-phosphate:NADP+ 1-oxidoreductase, EC 1.1.1.49
   H(+) + 6-O-phosphono-D-glucono-1,5-lactone + NADPH ⇌ NADP(+) + beta-D-glucose 6-phosphate(2-)  (intracellular)
   Genes: TERTU_2711

13. alpha-D-Glucose 6-phosphate ketol-isomerase, EC 5.1.3.15, 5.3.1.9
   alpha-D-glucose 6-phosphate(2-) ⇌ beta-D-glucose 6-phosphate(2-)  (intracellular)
   Genes: TERTU_0957 or TERTU_2606

14. D-Fructose 6-phosphate:D-glyceraldehyde-3-phosphate glycolaldehyde transferase, EC 2.2.1.1
   D-xylulose 5-phosphate(2-) + D-erythrose 4-phosphate(2-) ⇌ D-glyceraldehyde 3-phosphate + beta-D-fructofuranose 6-phosphate(2-)  (intracellular)
   Genes: TERTU_3970

15. sedoheptulose-7-phosphate:D-glyceraldehyde-3-phosphate glyceronetransferase, EC 2.2.1.2
   D-erythrose 4-phosphate(2-) + beta-D-fructofuranose 6-phosphate(2-) ⇌ sedoheptulose 7-phosphate(2-) + D-glyceraldehyde 3-phosphate  (intracellular)
   Genes: TERTU_2586

16. ATP:D-fructose-6-phosphate 1-phosphotransferase, EC 2.7.1.11
   H(+) + D-fructofuranose 1,6-bisphosphate(4-) + ADP ⇌ ATP + beta-D-fructofuranose 6-phosphate(2-)  (intracellular)
   Genes: TERTU_0635 or TERTU_2731

17. D-Fructose-1,6-bisphosphate 1-phosphohydrolase, EC 3.1.3.11
   H2O + D-fructofuranose 1,6-bisphosphate(4-) ⇌ beta-D-fructofuranose 6-phosphate(2-) + phosphate  (intracellular)
   Genes: TERTU_2731 or TERTU_0635

18. alpha-D-Glucose 6-phosphate ketol-isomerase, EC 5.3.1.9
   beta-D-fructofuranose 6-phosphate(2-) ⇌ alpha-D-glucose 6-phosphate(2-)  (intracellular)
   Genes: TERTU_0957

19. ADP:D-fructose-6-phosphate 1-phosphotransferase, EC 2.7.1.146
   H(+) + AMP + D-fructofuranose 1,6-bisphosphate(4-) ⇌ ADP + beta-D-fructofuranose 6-phosphate(2-)  (intracellular)
   Genes: TERTU_0635 or TERTU_2731

Genes: TERTU_0959, TERTU_0635, TERTU_2731, TERTU_0957, TERTU_2606, TERTU_0896, TERTU_3851, TERTU_3970, TERTU_0392, TERTU_3138, TERTU_0484, TERTU_2711, TERTU_0894, TERTU_0897, TERTU_0848, TERTU_0525, TERTU_2586, TERTU_0186, TERTU_3413

Subsystem: Pentose phosphate pathway